Cardiolipin Biosynthesis CL(10:0/18:1(9Z)/18:1(11Z)/26:0) (SMP0004963, PW005761)

Organism: Saccharomyces cerevisiae
Category: Metabolite Pathway / Metabolic

Description:
The biosynthesis of cardiolipin (CL) begins in the endoplasmic reticulum. Glycerone phosphate interacts with an NADPH resulting in the release of NADP and glycerol 3-phosphate. Glycerol 3-phosphate reacts with glycerol-3-phosphate O-acyltransferase resulting in the release of 1-acyl-sn-glycerol 3-phosphate (lysophosphatidic acid or LysoPA). The resulting compound reacts with an acyl-CoA via lysophosphatidate acyltransferase, resulting in the release of a phosphatidic acid (PA or 1,2-diacyl-sn-glycerol 3-phosphate). Phosphatidic acid is transported to the mitochondrial outer membrane. Once in, it gets transported into the mitochondrial inner membrane. The phosphatidic acid reacts with cytidine triphosphate through a phosphatidate cytidyltransferase resulting in the release of a CDP-diacylglycerol (CDP-DG). The resulting compound reacts with a glycerol 3-phosphate through a CDP-diacylglycerol-glycerol-3-phosphate 3-phosphatidyltransferase resulting in the release of cytidine monophosphate and phosphatidylglycerophosphate (PGP). PGP reacts with phosphatidylglycerophosphatase GEP4 resulting in the release of phosphatidylglycerol (PG). PG reacts with a CDP-DG through a cardiolipin synthase resulting in the release of CL and cytidine monophosphate. Cardiolipin remodelling begins with the removal of an acyl chain to form 1-monolysocardiolipin (1-MLCL) via the lipase Cld1p. This is followed by the enzyme Taz1p transferring an acyl chain from a phospholipid (e.g. phosphatidylcholine) to reform cardiolipin.

Steps:
1. Hydrogen Ion + Glycerone phosphate + NADPH => NADP + Glycerol 3-phosphate
2. (2E)-Hexadecenoyl-CoA + Glycerol 3-phosphate => Coenzyme A + 1-palmitoylglycerol 3-phosphate; enzyme: Glycerol-3-phosphate O-acyltransferase (GPT2, SCT1)
3. Palmityl-CoA + 1-palmitoylglycerol 3-phosphate => Coenzyme A + PA(10:0/18:1(9Z)); enzyme: oleoyl-CoA: lysophosphatidate acyltransferase (LOA1, ALE1, TGL4, SLC1, TGL5)
4. Transport: PA(10:0/18:1(9Z)) [Mitochondrial Outer Membrane] => PA(10:0/18:1(9Z)) [Inner Membrane]; transporter: Ups1/Mdm35p heterodimer (UPS1, MDM35)
5. Transport: PA(10:0/18:1(9Z)) [Endoplasmic Reticulum] => PA(10:0/18:1(9Z)) [Mitochondrial Outer Membrane]; transporter: ERMES COMPLEX (MMM1, MDM12, MDM10, MDM34)
6. Cytidine triphosphate + Hydrogen Ion + PA(10:0/18:1(9Z)) => CDP-DG(10:0/18:1(9Z)) + Pyrophosphate; enzyme: Phosphatidate cytidylyltransferase (CDS1, TAM41); EC 2.7.7.41
7. CDP-DG(10:0/18:1(9Z)) + Glycerol 3-phosphate => Cytidine monophosphate + PGP(16:0/16:0) + Hydrogen Ion; enzyme: CDP-diacylglycerol--glycerol-3-phosphate 3-phosphatidyltransferase (PGS1); EC 2.7.8.5
8. Water + PGP(16:0/16:0) => PG(16:0/16:0) + Phosphate; enzyme: Phosphatidylglycerophosphatase GEP4, mitochondrial (GEP4); EC 3.1.3.27
9. PG(16:0/16:0) + CDP-DG(18:1(11Z)/26:0) => Cytidine monophosphate + CL(10:0/18:1(9Z)/18:1(11Z)/26:0) + Hydrogen Ion; enzyme: Cardiolipin synthase (CMP-forming) (CRD1); EC 2.7.8.41
10. CL(10:0/18:1(9Z)/18:1(11Z)/26:0) => CL(10:0/18:1(9Z)/18:1(11Z)/26:0) (the change is not specified)
11. CL(10:0/18:1(9Z)/18:1(11Z)/26:0) => 1-MLCL(0:0/16:0/16:0/16:0); enzyme: lipase Cldp1 (CENPK1137D_3078)
12. 1-MLCL(0:0/16:0/16:0/16:0) => 2-MLCL(16:0/16:0/16:0/0:0)
13. 2-MLCL(16:0/16:0/16:0/0:0) => 2-MLCL(16:0/16:0/16:0/0:0) (the change is not specified)
14. 2-MLCL(16:0/16:0/16:0/0:0) => CL(10:0/18:1(9Z)/18:1(11Z)/26:0); enzyme: transacylase Taz1p (CENPK1137D_1833)

Proteins:
Glycerol-3-phosphate O-acyltransferase 2 (GPT2, P36148); Glycerol-3-phosphate O-acyltransferase 1 (SCT1, P32784); acyl-CoA:lyso-phospholipid acyltransferase (ALE1, Q08548); Probable 1-acyl-sn-glycerol-3-phosphate acyltransferase (SLC1, P33333); Lipase 4 (TGL4, P36165); Lysophosphatidic acid:oleoyl-CoA acyltransferase 1 (LOA1, Q06508); Lipase 5 (TGL5, Q12043); CDP-diacylglycerol--glycerol-3-phosphate 3-phosphatidyltransferase (PGS1, P25578); Phosphatidate cytidylyltransferase, mitochondrial (TAM41, P53230); Phosphatidylglycerophosphatase GEP4, mitochondrial (GEP4, P38812); Protein UPS1, mitochondrial (UPS1, Q05776); Mitochondrial distribution and morphology protein 34 (MDM34, P53083); Phosphatidate cytidylyltransferase (CDS1, P38221); Mitochondrial distribution and morphology protein 35 (MDM35, O60200); Maintenance of mitochondrial morphology protein 1 (MMM1, P41800); Mitochondrial distribution and morphology protein 10 (MDM10, P18409); Mitochondrial distribution and morphology protein 12 (MDM12, Q92328); Cardiolipin synthase (CMP-forming) (CRD1, Q07560); lipase Cldp1 (CENPK1137D_3078, N1P9W4); transacylase Taz1p (CENPK1137D_1833, N1NWI7)

Metabolites:
(2E)-Hexadecenoyl-CoA; 1-MLCL(0:0/16:0/16:0/16:0); 1-palmitoylglycerol 3-phosphate; 2-MLCL(16:0/16:0/16:0/0:0); CDP-DG(10:0/18:1(9Z)); CDP-DG(18:1(11Z)/26:0); CL(10:0/18:1(9Z)/18:1(11Z)/26:0); Coenzyme A; Cytidine monophosphate; Cytidine triphosphate; Glycerol 3-phosphate; Glycerone phosphate; Hydrogen Ion; NADP; NADPH; PA(10:0/18:1(9Z)); PG(16:0/16:0); PGP(16:0/16:0); Palmityl-CoA; Phosphate; Pyrophosphate; Water

References:
PMID 8196651, PMID 7961476, PMID 15210723, PMID 7476212, PMID 8789261, PMID 9169874, PMID 11544256, PMID 8196765, PMID 24374639, PMID 7608137, PMID 1332308, PMID 8972579, PMID 8203164